AGORA2 Staphylococcus epidermidis VCU128: Fatty acid synthesis
Organism: Staphylococcus epidermidis VCU128
120 reactions and 15 genes.

1. 2-methylpropionyl-ACPmalonyl-[acyl-carrier-protein] C-acyltransferase (decarboxylating), EC 2.3.1.41
   2-methylpropionyl-ACP,isobutyryl-ACP + H+ + Malonyl-[acyl-carrier protein] -> 4-methyl-3-oxo-pentanoyl-ACP + acyl carrier protein + CO2  (cytosol)
   Genes: SEVCU128_RS05715 and SEVCU128_RS05710
   MetaNetX MNXR47568

2. 4-methyl-3-oxo-pentanoyl-ACPNADP+ oxidoreductase, EC 1.1.1.100
   4-methyl-3-oxo-pentanoyl-ACP + H+ + NADPH <-> 4-methyl-3-hydroxy-pentanoyl-ACP + NADP+  (cytosol)
   Genes: SEVCU128_RS04110 or SEVCU128_RS06645
   MetaNetX MNXR27684

3. 3-methylbutanoyl-ACPmalonyl-[acyl-carrier-protein] C-acyltransferase (decarboxylating), EC 2.3.1.41
   3-methylbutanoyl-ACP,isovaleryl-ACP + H+ + Malonyl-[acyl-carrier protein] -> 5-methyl-3-oxo-hexanoyl-ACP + acyl carrier protein + CO2  (cytosol)
   Genes: SEVCU128_RS05710 and SEVCU128_RS05715
   MetaNetX MNXR47561

4. 5-methyl-3-oxo-hexanoyl-ACPNADP+ oxidoreductase, EC 1.1.1.100
   5-methyl-3-oxo-hexanoyl-ACP + H+ + NADPH <-> 5-methyl-3-hydroxy-hexanoyl-ACP + NADP+  (cytosol)
   Genes: SEVCU128_RS04110 or SEVCU128_RS06645
   MetaNetX MNXR27659

5. 5-methyl-3-hydroxy-hexanoyl-ACP hydro-lyase, EC 4.2.1.59
   5-methyl-3-hydroxy-hexanoyl-ACP -> 5-methyl-trans-hex-2-enoyl-ACP + H2O  (cytosol)
   MetaNetX MNXR27660

6. 5-methyl-trans-hex-2-enoyl-ACPNAD+ oxidoreductase (A-specific), EC 1.3.1.9
   5-methyl-trans-hex-2-enoyl-ACP + H+ + NADH -> 5-methyl-hexanoyl-ACP + NAD+  (cytosol)
   Genes: SEVCU128_RS03010
   MetaNetX MNXR27713

7. 5-methyl-hexanoyl-ACPmalonyl-[acyl-carrier-protein] C-acyltransferase (decarboxylating), EC 2.3.1.41
   5-methyl-hexanoyl-ACP + H+ + Malonyl-[acyl-carrier protein] -> 7-methyl-3-oxo-octanoyl-ACP + acyl carrier protein + CO2  (cytosol)
   Genes: SEVCU128_RS05715 and SEVCU128_RS05710
   MetaNetX MNXR47562

8. 7-methyl-3-oxo-octanoyl-ACPNADP+ oxidoreductase, EC 1.1.1.100
   7-methyl-3-oxo-octanoyl-ACP + H+ + NADPH <-> 7-methyl-3-hydroxy-octanoyl-ACP + NADP+  (cytosol)
   Genes: SEVCU128_RS06645 or SEVCU128_RS04110
   MetaNetX MNXR27663

9. 7-methyl-3-hydroxy-octanoyl-ACP hydro-lyase, EC 4.2.1.59
   7-methyl-3-hydroxy-octanoyl-ACP -> 7-methyl-trans-oct-2-enoyl-ACP + H2O  (cytosol)
   MetaNetX MNXR27664

10. 7-methyl-trans-oct-2-enoyl-ACPNAD+ oxidoreductase (A-specific), EC 1.3.1.9
   7-methyl-trans-oct-2-enoyl-ACP + H+ + NADH -> 7-methyl-octanoyl-ACP + NAD+  (cytosol)
   Genes: SEVCU128_RS03010
   MetaNetX MNXR27714

11. 7-methyl-octanoyl-ACPmalonyl-[acyl-carrier-protein] C-acyltransferase (decarboxylating), EC 2.3.1.41
   7-methyl-octanoyl-ACP + H+ + Malonyl-[acyl-carrier protein] -> 9-methyl-3-oxo-decanoyl-ACP + acyl carrier protein + CO2  (cytosol)
   Genes: SEVCU128_RS05710 and SEVCU128_RS05715
   MetaNetX MNXR47563

12. 9-methyl-3-oxo-decanoyl-ACPNADP+ oxidoreductase, EC 1.1.1.100
   9-methyl-3-oxo-decanoyl-ACP + H+ + NADPH <-> 9-methyl-3-hydroxy-decanoyl-ACP + NADP+  (cytosol)
   Genes: SEVCU128_RS04110 or SEVCU128_RS06645
   MetaNetX MNXR27667

13. 9-methyl-3-hydroxy-decanoyl-ACP hydro-lyase, EC 4.2.1.59
   9-methyl-3-hydroxy-decanoyl-ACP -> 9-methyl-trans-dec-2-enoyl-ACP + H2O  (cytosol)
   MetaNetX MNXR27668

14. 9-methyl-trans-dec-2-enoyl-ACPNAD+ oxidoreductase (A-specific), EC 1.3.1.9
   9-methyl-trans-dec-2-enoyl-ACP + H+ + NADH -> 9-methyl-decanoyl-ACP + NAD+  (cytosol)
   Genes: SEVCU128_RS03010
   MetaNetX MNXR27715

15. 9-methyl-decanoyl-ACPmalonyl-[acyl-carrier-protein] C-acyltransferase (decarboxylating), EC 2.3.1.41
   9-methyl-decanoyl-ACP + H+ + Malonyl-[acyl-carrier protein] -> 11-methyl-3-oxo-dodecanoyl-ACP + acyl carrier protein + CO2  (cytosol)
   Genes: SEVCU128_RS05710 and SEVCU128_RS05715
   MetaNetX MNXR47564

16. 11-methyl-3-oxo-dodecanoyl-ACPNADP+ oxidoreductase, EC 1.1.1.100
   11-methyl-3-oxo-dodecanoyl-ACP + H+ + NADPH <-> 11-methyl-3-hydroxy-dodecanoyl-ACP + NADP+  (cytosol)
   Genes: SEVCU128_RS04110 or SEVCU128_RS06645
   MetaNetX MNXR27671

17. 11-methyl-3-hydroxy-dodecanoyl-ACP hydro-lyase, EC 4.2.1.59
   11-methyl-3-hydroxy-dodecanoyl-ACP -> 11-methyl-trans-dodec-2-enoyl-ACP + H2O  (cytosol)
   MetaNetX MNXR27672

18. 11-methyl-trans-dodec-2-enoyl-ACPNAD+ oxidoreductase (A-specific), EC 1.3.1.9
   11-methyl-trans-dodec-2-enoyl-ACP + H+ + NADH -> 11-methyl-dodecanoyl-ACP + NAD+  (cytosol)
   Genes: SEVCU128_RS03010
   MetaNetX MNXR27716

19. 11-methyl-dodecanoyl-ACPmalonyl-[acyl-carrier-protein] C-acyltransferase (decarboxylating), EC 2.3.1.41
   11-methyl-dodecanoyl-ACP + H+ + Malonyl-[acyl-carrier protein] -> 13-methyl-3-oxo-tetra-decanoyl-ACP + acyl carrier protein + CO2  (cytosol)
   Genes: SEVCU128_RS05710 and SEVCU128_RS05715
   MetaNetX MNXR47565

20. 13-methyl-3-oxo-tetra-decanoyl-ACPNADP+ oxidoreductase, EC 1.1.1.100
   13-methyl-3-oxo-tetra-decanoyl-ACP + H+ + NADPH <-> 13-methyl-3-hydroxy-tetra-decanoyl-ACP + NADP+  (cytosol)
   Genes: SEVCU128_RS04110 or SEVCU128_RS06645
   MetaNetX MNXR27675

21. 13-methyl-3-hydroxy-tetra-decanoyl-ACP hydro-lyase, EC 4.2.1.59
   13-methyl-3-hydroxy-tetra-decanoyl-ACP -> 13-methyl-trans-tetra-dec-2-enoyl-ACP + H2O  (cytosol)
   MetaNetX MNXR27676

22. 13-methyl-trans-tetra-dec-2-enoyl-ACPNAD+ oxidoreductase (A-specific), EC 1.3.1.9
   13-methyl-trans-tetra-dec-2-enoyl-ACP + H+ + NADH -> 13-methyl-tetra-decanoyl-ACP + NAD+  (cytosol)
   Genes: SEVCU128_RS03010
   MetaNetX MNXR27717

23. 13-methyl-tetra-decanoyl-ACPmalonyl-[acyl-carrier-protein] C-acyltransferase (decarboxylating), EC 2.3.1.41
   13-methyl-tetra-decanoyl-ACP + H+ + Malonyl-[acyl-carrier protein] -> 15-methyl-3-oxo-hexa-decanoyl-ACP + acyl carrier protein + CO2  (cytosol)
   Genes: SEVCU128_RS05715 and SEVCU128_RS05710
   MetaNetX MNXR47566

24. 15-methyl-3-oxo-hexa-decanoyl-ACPNADP+ oxidoreductase, EC 1.1.1.100
   15-methyl-3-oxo-hexa-decanoyl-ACP + H+ + NADPH <-> 15-methyl-3-hydroxy-hexa-decanoyl-ACP + NADP+  (cytosol)
   Genes: SEVCU128_RS04110 or SEVCU128_RS06645
   MetaNetX MNXR27679

25. 15-methyl-3-hydroxy-hexa-decanoyl-ACP hydro-lyase, EC 4.2.1.59
   15-methyl-3-hydroxy-hexa-decanoyl-ACP -> 15-methyl-trans-hexa-dec-2-enoyl-ACP + H2O  (cytosol)
   MetaNetX MNXR27680

26. 15-methyl-trans-hexa-dec-2-enoyl-ACPNAD+ oxidoreductase (A-specific), EC 1.3.1.9
   15-methyl-trans-hexa-dec-2-enoyl-ACP + H+ + NADH -> 15-methyl-hexa-decanoyl-ACP + NAD+  (cytosol)
   Genes: SEVCU128_RS03010
   MetaNetX MNXR27718

27. 4-methyl-3-oxo-hexanoyl-ACPmalonyl-[acyl-carrier-protein] C-acyltransferase (decarboxylating), EC 2.3.1.41
   2-methylbutanoyl-ACP,2-methylbutyryl-ACP + H+ + Malonyl-[acyl-carrier protein] -> 4-methyl-3-oxo-hexanoyl-ACP + acyl carrier protein + CO2  (cytosol)
   Genes: SEVCU128_RS05710 and SEVCU128_RS05715
   MetaNetX MNXR47554

28. 4-methyl-3-oxo-hexanoyl-ACPNADP+ oxidoreductase, EC 1.1.1.100
   4-methyl-3-oxo-hexanoyl-ACP + H+ + NADPH <-> 4-methyl-3-hydroxy-hexanoyl-ACP + NADP+  (cytosol)
   Genes: SEVCU128_RS06645 or SEVCU128_RS04110
   MetaNetX MNXR27634

29. 4-methyl-3-hydroxy-hexanoyl-ACP hydro-lyase, EC 4.2.1.59
   4-methyl-3-hydroxy-hexanoyl-ACP -> 4-methyl-trans-hex-2-enoyl-ACP + H2O  (cytosol)
   MetaNetX MNXR27635

30. 4-methyl-trans-hex-2-enoyl-ACPNAD+ oxidoreductase (A-specific), EC 1.3.1.9
   4-methyl-trans-hex-2-enoyl-ACP + H+ + NADH -> 4-methyl-hexanoyl-ACP + NAD+  (cytosol)
   Genes: SEVCU128_RS03010
   MetaNetX MNXR27707

31. 4-methyl-hexanoyl-ACPmalonyl-[acyl-carrier-protein] C-acyltransferase (decarboxylating), EC 2.3.1.41
   4-methyl-hexanoyl-ACP + H+ + Malonyl-[acyl-carrier protein] -> 6-methyl-3-oxo-octanoyl-ACP + acyl carrier protein + CO2  (cytosol)
   Genes: SEVCU128_RS05710 and SEVCU128_RS05715
   MetaNetX MNXR47555

32. 6-methyl-3-oxo-octanoyl-ACPNADP+ oxidoreductase, EC 1.1.1.100
   6-methyl-3-oxo-octanoyl-ACP + H+ + NADPH <-> 6-methyl-3-hydroxy-octanoyl-ACP + NADP+  (cytosol)
   Genes: SEVCU128_RS04110 or SEVCU128_RS06645
   MetaNetX MNXR27638

33. 6-methyl-3-hydroxy-octanoyl-ACP hydro-lyase, EC 4.2.1.59
   6-methyl-3-hydroxy-octanoyl-ACP -> 6-methyl-trans-oct-2-enoyl-ACP + H2O  (cytosol)
   MetaNetX MNXR27639

34. 6-methyl-trans-oct-2-enoyl-ACPNAD+ oxidoreductase (A-specific), EC 1.3.1.9
   6-methyl-trans-oct-2-enoyl-ACP + H+ + NADH -> 6-methyl-octanoyl-ACP + NAD+  (cytosol)
   Genes: SEVCU128_RS03010
   MetaNetX MNXR27708

35. 6-methyl-octanoyl-ACPmalonyl-[acyl-carrier-protein] C-acyltransferase (decarboxylating), EC 2.3.1.41
   6-methyl-octanoyl-ACP + H+ + Malonyl-[acyl-carrier protein] -> 8-methyl-3-oxo-decanoyl-ACP + acyl carrier protein + CO2  (cytosol)
   Genes: SEVCU128_RS05715 and SEVCU128_RS05710
   MetaNetX MNXR47556

36. 8-methyl-3-oxo-decanoyl-ACPNADP+ oxidoreductase, EC 1.1.1.100
   8-methyl-3-oxo-decanoyl-ACP + H+ + NADPH <-> 8-methyl-3-hydroxy-decanoyl-ACP + NADP+  (cytosol)
   Genes: SEVCU128_RS04110 or SEVCU128_RS06645
   MetaNetX MNXR27642

37. 8-methyl-3-hydroxy-decanoyl-ACP hydro-lyase, EC 4.2.1.59
   8-methyl-3-hydroxy-decanoyl-ACP -> 8-methyl-trans-dec-2-enoyl-ACP + H2O  (cytosol)
   MetaNetX MNXR27643

38. 8-methyl-trans-dec-2-enoyl-ACPNAD+ oxidoreductase (A-specific), EC 1.3.1.9
   8-methyl-trans-dec-2-enoyl-ACP + H+ + NADH -> 8-methyl-decanoyl-ACP + NAD+  (cytosol)
   Genes: SEVCU128_RS03010
   MetaNetX MNXR27709

39. 8-methyl-decanoyl-ACPmalonyl-[acyl-carrier-protein] C-acyltransferase (decarboxylating), EC 2.3.1.41
   8-methyl-decanoyl-ACP + H+ + Malonyl-[acyl-carrier protein] -> 10-methyl-3-oxo-dodecanoyl-ACP + acyl carrier protein + CO2  (cytosol)
   Genes: SEVCU128_RS05710 and SEVCU128_RS05715
   MetaNetX MNXR47557

40. 10-methyl-3-oxo-dodecanoyl-ACPNADP+ oxidoreductase, EC 1.1.1.100
   10-methyl-3-oxo-dodecanoyl-ACP + H+ + NADPH <-> 10-methyl-3-hydroxy-dodecanoyl-ACP + NADP+  (cytosol)
   Genes: SEVCU128_RS06645 or SEVCU128_RS04110
   MetaNetX MNXR27646

41. 10-methyl-3-hydroxy-dodecanoyl-ACP hydro-lyase, EC 4.2.1.59
   10-methyl-3-hydroxy-dodecanoyl-ACP -> 10-methyl-trans-dodec-2-enoyl-ACP + H2O  (cytosol)
   MetaNetX MNXR27647

42. 10-methyl-trans-dodec-2-enoyl-ACPNAD+ oxidoreductase (A-specific), EC 1.3.1.9
   10-methyl-trans-dodec-2-enoyl-ACP + H+ + NADH -> 10-methyl-dodecanoyl-ACP + NAD+  (cytosol)
   Genes: SEVCU128_RS03010
   MetaNetX MNXR27710

43. 10-methyl-dodecanoyl-ACPmalonyl-[acyl-carrier-protein] C-acyltransferase (decarboxylating), EC 2.3.1.41
   10-methyl-dodecanoyl-ACP + H+ + Malonyl-[acyl-carrier protein] -> 12-methyl-3-oxo-tetra-decanoyl-ACP + acyl carrier protein + CO2  (cytosol)
   Genes: SEVCU128_RS05710 and SEVCU128_RS05715
   MetaNetX MNXR47558

44. 12-methyl-3-oxo-tetra-decanoyl-ACPNADP+ oxidoreductase, EC 1.1.1.100
   12-methyl-3-oxo-tetra-decanoyl-ACP + H+ + NADPH <-> 12-methyl-3-hydroxy-tetra-decanoyl-ACP + NADP+  (cytosol)
   Genes: SEVCU128_RS04110 or SEVCU128_RS06645
   MetaNetX MNXR27650

45. 12-methyl-3-hydroxy-tetra-decanoyl-ACP hydro-lyase, EC 4.2.1.59
   12-methyl-3-hydroxy-tetra-decanoyl-ACP -> 12-methyl-trans-tetra-dec-2-enoyl-ACP + H2O  (cytosol)
   MetaNetX MNXR27651

46. 12-methyl-trans-tetra-dec-2-enoyl-ACPNAD+ oxidoreductase (A-specific), EC 1.3.1.9
   12-methyl-trans-tetra-dec-2-enoyl-ACP + H+ + NADH -> 12-methyl-tetra-decanoyl-ACP + NAD+  (cytosol)
   Genes: SEVCU128_RS03010
   MetaNetX MNXR27711

47. 12-methyl-tetra-decanoyl-ACPmalonyl-[acyl-carrier-protein] C-acyltransferase (decarboxylating), EC 2.3.1.41
   12-methyl-tetra-decanoyl-ACP + H+ + Malonyl-[acyl-carrier protein] -> 14-methyl-3-oxo-hexa-decanoyl-ACP + acyl carrier protein + CO2  (cytosol)
   Genes: SEVCU128_RS05710 and SEVCU128_RS05715
   MetaNetX MNXR47559

48. 14-methyl-3-oxo-hexa-decanoyl-ACPNADP+ oxidoreductase, EC 1.1.1.100
   14-methyl-3-oxo-hexa-decanoyl-ACP + H+ + NADPH <-> 14-methyl-3-hydroxy-hexa-decanoyl-ACP + NADP+  (cytosol)
   Genes: SEVCU128_RS04110 or SEVCU128_RS06645
   MetaNetX MNXR27654

49. 14-methyl-3-hydroxy-hexa-decanoyl-ACP hydro-lyase, EC 4.2.1.59
   14-methyl-3-hydroxy-hexa-decanoyl-ACP -> 14-methyl-trans-hexa-dec-2-enoyl-ACP + H2O  (cytosol)
   MetaNetX MNXR27655

50. 14-methyl-trans-hexa-dec-2-enoyl-ACPNAD+ oxidoreductase (A-specific), EC 1.3.1.9
   14-methyl-trans-hexa-dec-2-enoyl-ACP + H+ + NADH -> 14-methyl-hexa-decanoyl-ACP + NAD+  (cytosol)
   Genes: SEVCU128_RS03010
   MetaNetX MNXR27712

51. 10-methyl-trans-undec-2-enoyl-ACPNAD+ oxidoreductase (A-specific), EC 1.3.1.9
   10-methyl-trans-undec-2-enoyl-ACP + H+ + NADH -> 10-methyl-undecanoyl-ACP + NAD+  (cytosol)
   Genes: SEVCU128_RS03010
   MetaNetX MNXR27722

52. 10-methyl-undecanoyl-ACPmalonyl-[acyl-carrier-protein] C-acyltransferase (decarboxylating), EC 2.3.1.41
   10-methyl-undecanoyl-ACP + H+ + Malonyl-[acyl-carrier protein] -> 12-methyl-3-oxo-tridecanoyl-ACP + acyl carrier protein + CO2  (cytosol)
   Genes: SEVCU128_RS05715 and SEVCU128_RS05710
   MetaNetX MNXR47572

53. 12-methyl-3-oxo-tridecanoyl-ACPNADP+ oxidoreductase, EC 1.1.1.100
   12-methyl-3-oxo-tridecanoyl-ACP + H+ + NADPH <-> 12-methyl-3-hydroxy-tridecanoyl-ACP + NADP+  (cytosol)
   Genes: SEVCU128_RS04110 or SEVCU128_RS06645
   MetaNetX MNXR27700

54. 12-methyl-trans-tridec-2-enoyl-ACPNAD+ oxidoreductase (A-specific), EC 1.3.1.9
   12-methyl-trans-tridec-2-enoyl-ACP + H+ + NADH -> 12-methyl-tridecanoyl-ACP + NAD+  (cytosol)
   Genes: SEVCU128_RS03010
   MetaNetX MNXR27723

55. 12-methyl-tridecanoyl-ACPmalonyl-[acyl-carrier-protein] C-acyltransferase (decarboxylating), EC 2.3.1.41
   12-methyl-tridecanoyl-ACP + H+ + Malonyl-[acyl-carrier protein] -> 14-methyl-3-oxo-pentadecanoyl-ACP + acyl carrier protein + CO2  (cytosol)
   Genes: SEVCU128_RS05710 and SEVCU128_RS05715
   MetaNetX MNXR47573

56. 14-methyl-3-oxo-pentadecanoyl-ACPNADP+ oxidoreductase, EC 1.1.1.100
   14-methyl-3-oxo-pentadecanoyl-ACP + H+ + NADPH <-> 14-methyl-3-hydroxy-pentadecanoyl-ACP + NADP+  (cytosol)
   Genes: SEVCU128_RS06645 or SEVCU128_RS04110
   MetaNetX MNXR27704

57. 14-methyl-trans-pentadec-2-enoyl-ACPNAD+ oxidoreductase (A-specific), EC 1.3.1.9
   14-methyl-trans-pentadec-2-enoyl-ACP + H+ + NADH -> 14-methyl-pentadecanoyl-ACP + NAD+  (cytosol)
   Genes: SEVCU128_RS03010
   MetaNetX MNXR27724

58. 4-methyl-trans-pent-2-enoyl-ACPNAD+ oxidoreductase (A-specific), EC 1.3.1.9
   4-methyl-trans-pent-2-enoyl-ACP + H+ + NADH -> 4-methyl-pentanoyl-ACP + NAD+  (cytosol)
   Genes: SEVCU128_RS03010
   MetaNetX MNXR27719

59. 4-methyl-pentanoyl-ACPmalonyl-[acyl-carrier-protein] C-acyltransferase (decarboxylating), EC 2.3.1.41
   4-methyl-pentanoyl-ACP + H+ + Malonyl-[acyl-carrier protein] -> 6-methyl-3-oxo-heptanoyl-ACP + acyl carrier protein + CO2  (cytosol)
   Genes: SEVCU128_RS05715 and SEVCU128_RS05710
   MetaNetX MNXR47569

60. 6-methyl-3-oxo-heptanoyl-ACPNADP+ oxidoreductase, EC 1.1.1.100
   6-methyl-3-oxo-heptanoyl-ACP + H+ + NADPH <-> 6-methyl-3-hydroxy-heptanoyl-ACP + NADP+  (cytosol)
   Genes: SEVCU128_RS06645 or SEVCU128_RS04110
   MetaNetX MNXR27688

61. 6-methyl-trans-hept-2-enoyl-ACPNAD+ oxidoreductase (A-specific), EC 1.3.1.9
   6-methyl-trans-hept-2-enoyl-ACP + H+ + NADH -> 6-methyl-heptanoyl-ACP + NAD+  (cytosol)
   Genes: SEVCU128_RS03010
   MetaNetX MNXR27720

62. 6-methyl-heptanoyl-ACPmalonyl-[acyl-carrier-protein] C-acyltransferase (decarboxylating), EC 2.3.1.41
   6-methyl-heptanoyl-ACP + H+ + Malonyl-[acyl-carrier protein] -> 8-methyl-3-oxo-nonanoyl-ACP + acyl carrier protein + CO2  (cytosol)
   Genes: SEVCU128_RS05710 and SEVCU128_RS05715
   MetaNetX MNXR47570

63. 8-methyl-3-oxo-nonanoyl-ACPNADP+ oxidoreductase, EC 1.1.1.100
   8-methyl-3-oxo-nonanoyl-ACP + H+ + NADPH <-> 8-methyl-3-hydroxy-nonanoyl-ACP + NADP+  (cytosol)
   Genes: SEVCU128_RS04110 or SEVCU128_RS06645
   MetaNetX MNXR27692

64. 8-methyl-trans-non-2-enoyl-ACPNAD+ oxidoreductase (A-specific), EC 1.3.1.9
   8-methyl-trans-non-2-enoyl-ACP + H+ + NADH -> 8-methyl-nonanoyl-ACP + NAD+  (cytosol)
   Genes: SEVCU128_RS03010
   MetaNetX MNXR27721

65. 8-methyl-nonanoyl-ACPmalonyl-[acyl-carrier-protein] C-acyltransferase (decarboxylating), EC 2.3.1.41
   8-methyl-nonanoyl-ACP + H+ + Malonyl-[acyl-carrier protein] -> 10-methyl-3-oxo-undecanoyl-ACP + acyl carrier protein + CO2  (cytosol)
   Genes: SEVCU128_RS05710 and SEVCU128_RS05715
   MetaNetX MNXR47571

66. 10-methyl-3-oxo-undecanoyl-ACPNADP+ oxidoreductase, EC 1.1.1.100
   10-methyl-3-oxo-undecanoyl-ACP + H+ + NADPH <-> 10-methyl-3-hydroxy-undecanoyl-ACP + NADP+  (cytosol)
   Genes: SEVCU128_RS06645 or SEVCU128_RS04110
   MetaNetX MNXR27696

67. 3-hydroxyacyl-CoA ((R)-3-hydroxybutanoyl-CoA), EC 4.2.1.55
   (R)-3-hydroxybutanoyl-CoA(4-) <-> crotonoyl-CoA(4-) + H2O  (cytosol)
   Genes: SEVCU128_RS08045
   MetaNetX MNXR154

68. Fatty-Acid- Coenzyme A Ligase (Tetradecanoate), EC 6.2.1.3
   ATP + CoA + tetradecanoate (n-C14:0) -> AMP + Diphosphate + Tetradecanoyl-CoA (n-C14:0CoA)  (cytosol)
   Genes: WP_002490274.1 or SEVCU128_RS08150 or SEVCU128_RS06740

69. C160 Fatty Acid Activation, EC 6.2.1.3
   ATP + CoA + Hexadecanoate (n-C16:0) -> AMP + Palmitoyl-CoA (n-C16:0CoA) + Diphosphate  (cytosol)
   Genes: WP_002490274.1 or SEVCU128_RS08150 or SEVCU128_RS06740

70. Fatty-Acid- Coenzyme A Ligase (Hexadecenoate)
   ATP + CoA + Hexadecenoate (n-C16:1) <-> AMP + Hexadecenoyl-CoA (n-C16:1CoA) + Diphosphate  (cytosol)
   Genes: SEVCU128_RS06740 or WP_002490274.1 or SEVCU128_RS08150
   MetaNetX MNXR99156

71. C180 Fatty Acid Activation, EC 6.2.1.3
   ATP + CoA + octadecanoate (n-C18:0) -> AMP + Diphosphate + Stearoyl-CoA (n-C18:0CoA)  (cytosol)
   Genes: WP_002490274.1 or SEVCU128_RS08150 or SEVCU128_RS06740

72. C181 Fatty Acid Activation, EC 6.2.1.3
   ATP + CoA + octadecenoate (n-C18:1) -> AMP + Octadecenoyl-CoA (n-C18:1CoA) + Diphosphate  (cytosol)
   Genes: WP_002490274.1 or SEVCU128_RS08150 or SEVCU128_RS06740

73. fatty-acid--CoA ligase (ANTEISO15), EC 6.2.1.3
   ATP + CoA + Fatty acid (Anteiso-C15:0) <-> fa4coa,Anteiso-C15:0 CoA Anteisopentadecanoyl-CoA + AMP + Diphosphate  (cytosol)
   Genes: SEVCU128_RS06740 or SEVCU128_RS08150 or WP_002490274.1
   MetaNetX MNXR27602

74. fatty-acid--CoA ligase (ANTEISO17), EC 6.2.1.3
   ATP + CoA + Fatty acid (Anteiso-C17:0) <-> fa12coa,Anteiso-C17:0 CoA Anteisoheptadecanoyl-CoA + AMP + Diphosphate  (cytosol)
   Genes: WP_002490274.1 or SEVCU128_RS08150 or SEVCU128_RS06740
   MetaNetX MNXR27605

75. fatty-acid--CoA ligase (ISO14), EC 6.2.1.3
   ATP + CoA + Fatty acid (Iso-C14:0) <-> AMP + fa1coa,Iso-C14:0 CoA Isotetradecanoyl-CoA + Diphosphate  (cytosol)
   Genes: SEVCU128_RS06740 or WP_002490274.1 or SEVCU128_RS08150
   MetaNetX MNXR27601

76. fatty-acid--CoA ligase (ISO15), EC 6.2.1.3
   ATP + CoA + Fatty acid (Iso-C15:0) <-> AMP + fa3coa,Iso-C15:0 CoA Isopentadecanoyl-CoA + Diphosphate  (cytosol)
   Genes: SEVCU128_RS08150 or WP_002490274.1 or SEVCU128_RS06740
   MetaNetX MNXR27603

77. fatty-acid--CoA ligase (ISO16), EC 6.2.1.3
   ATP + CoA + Fatty acid (iso-C16:0) <-> AMP + fa6coa,Iso-C16:0 CoA Isohexadecanoyl-CoA + Diphosphate  (cytosol)
   Genes: SEVCU128_RS06740 or SEVCU128_RS08150 or WP_002490274.1
   MetaNetX MNXR27604

78. fatty-acid--CoA ligase (ISO17), EC 6.2.1.3
   ATP + CoA + Fatty acid (Iso-C17:0) <-> AMP + fa11coa, Iso-C17:0 CoA Isoheptadecanoyl-CoA + Diphosphate  (cytosol)
   Genes: SEVCU128_RS08150 or WP_002490274.1 or SEVCU128_RS06740
   MetaNetX MNXR27606

79. 3-hydroxyacyl-CoA dehydrogenase (acetoacetyl-CoA), EC 1.1.1.35
   Acetoacetyl-CoA + H+ + NADH <-> (S)-3-hydroxybutanoyl-CoA(4-) + NAD+  (cytosol)
   Genes: (unknown gene and (WP_032603025.1 or SEVCU128_RS00135 or WP_002475057.1 or SEVCU128_RS08040 or SEVCU128_RS05910)) or (SEVCU128_RS05910 or WP_032603025.1 or SEVCU128_RS00135 or SEVCU128_RS08040 or WP_002475057.1)
   MetaNetX MNXR2899

80. 3-hydroxyacyl-CoA dehydrogenase (3-oxohexanoyl-CoA), EC 1.1.1.35
   3-Oxohexanoyl-CoA + H+ + NADH <-> (S)-3-Hydroxyhexanoyl-CoA + NAD+  (cytosol)
   Genes: ((WP_002475057.1 or SEVCU128_RS08040 or WP_032603025.1 or SEVCU128_RS00135 or SEVCU128_RS05910) and unknown gene) or (SEVCU128_RS00135 or WP_032603025.1 or SEVCU128_RS08040 or WP_002475057.1 or SEVCU128_RS05910)
   MetaNetX MNXR2901

81. 3-hydroxyacyl-CoA dehydrogenase (3-oxooctanoyl-CoA), EC 1.1.1.35
   3-Oxooctanoyl-CoA + H+ + NADH <-> (S)-3-Hydroxyoctanoyl-CoA + NAD+  (cytosol)
   Genes: ((WP_002475057.1 or SEVCU128_RS08040 or SEVCU128_RS00135 or WP_032603025.1 or SEVCU128_RS05910) and unknown gene) or (WP_032603025.1 or SEVCU128_RS00135 or SEVCU128_RS08040 or WP_002475057.1 or SEVCU128_RS05910)
   MetaNetX MNXR2902

82. 3-hydroxyacyl-CoA dehydrogenase (3-oxodecanoyl-CoA), EC 1.1.1.35
   3-Oxodecanoyl-CoA + H+ + NADH <-> (S)-3-Hydroxydecanoyl-CoA + NAD+  (cytosol)
   Genes: ((SEVCU128_RS05910 or WP_032603025.1 or SEVCU128_RS00135 or WP_002475057.1 or SEVCU128_RS08040) and unknown gene) or (SEVCU128_RS00135 or WP_032603025.1 or WP_002475057.1 or SEVCU128_RS08040 or SEVCU128_RS05910)
   MetaNetX MNXR2903

83. 3-hydroxyacyl-CoA dehydrogenase (3-oxododecanoyl-CoA), EC 1.1.1.35
   3-Oxododecanoyl-CoA + H+ + NADH <-> (S)-3-Hydroxydodecanoyl-CoA + NAD+  (cytosol)
   Genes: ((WP_002475057.1 or SEVCU128_RS08040 or SEVCU128_RS00135 or WP_032603025.1 or SEVCU128_RS05910) and unknown gene) or (SEVCU128_RS05910 or WP_002475057.1 or SEVCU128_RS08040 or WP_032603025.1 or SEVCU128_RS00135)
   MetaNetX MNXR2904

84. 3-hydroxyacyl-CoA dehydrogenase (3-oxotetradecanoyl-CoA), EC 1.1.1.35
   3-Oxotetradecanoyl-CoA + H+ + NADH <-> (S)-3-Hydroxytetradecanoyl-CoA + NAD+  (cytosol)
   Genes: (unknown gene and (SEVCU128_RS05910 or SEVCU128_RS08040 or WP_002475057.1 or WP_032603025.1 or SEVCU128_RS00135)) or (SEVCU128_RS05910 or WP_002475057.1 or SEVCU128_RS08040 or SEVCU128_RS00135 or WP_032603025.1)
   MetaNetX MNXR2905

85. 3-hydroxyacyl-CoA dehydrogenase (3-oxohexadecanoyl-CoA), EC 1.1.1.35
   3-oxopalmitoyl-CoA(4-) + H+ + NADH <-> (S)-3-Hydroxyhexadecanoyl-CoA + NAD+  (cytosol)
   Genes: (unknown gene and (WP_032603025.1 or SEVCU128_RS00135 or WP_002475057.1 or SEVCU128_RS08040 or SEVCU128_RS05910)) or (SEVCU128_RS08040 or WP_002475057.1 or SEVCU128_RS00135 or WP_032603025.1 or SEVCU128_RS05910)
   MetaNetX MNXR2906

86. 3-hydroxyacyl-CoA dehydrogenase (2-Methylacetoacetyl-CoA), EC 1.1.1.35
   (2S,3S)-3-hydroxy-2-methylbutanoyl-CoA(4-) + NAD+ <-> 2-methylacetoacetyl-CoA(4-) + H+ + NADH  (cytosol)
   Genes: (unknown gene and (SEVCU128_RS05910 or WP_002475057.1 or SEVCU128_RS08040 or SEVCU128_RS00135 or WP_032603025.1)) or (SEVCU128_RS00135 or WP_032603025.1 or WP_002475057.1 or SEVCU128_RS08040 or SEVCU128_RS05910)
   MetaNetX MNXR2909

87. 3-hydroxyadipyl-CoA dehydrogenase (NADH), EC 1.1.1.35
   (3S)-3-Hydroxyadipyl-CoA + NAD+ -> H+ + NADH + 3-Oxoadipyl-CoA  (cytosol)
   Genes: ((SEVCU128_RS08040 or WP_002475057.1 or SEVCU128_RS00135 or WP_032603025.1 or SEVCU128_RS05910) and unknown gene) or (SEVCU128_RS08040 or WP_002475057.1 or WP_032603025.1 or SEVCU128_RS00135 or SEVCU128_RS05910)
   MetaNetX MNXR60328

88. beta-ketoacyl-ACP synthase, EC 2.3.1.41
   Acetyl-ACP + H+ + Malonyl-[acyl-carrier protein] -> acyl carrier protein + Acetoacetyl-ACP + CO2  (cytosol)
   Genes: SEVCU128_RS05715 and SEVCU128_RS05710
   MetaNetX MNXR83172

89. 3-oxoacyl-[acyl-carrier-protein] reductase (n-C4:0), EC 1.1.1.100
   Acetoacetyl-ACP + H+ + NADPH <-> (3R)-3-Hydroxyacyl-[acyl-carrier protein] + NADP+  (cytosol)
   Genes: SEVCU128_RS06645 or SEVCU128_RS04110
   MetaNetX MNXR74285

90. 3-hydroxyacyl-[acyl-carrier-protein] dehydratase (n-C4:0), EC 4.2.1.59
   (3R)-3-Hydroxyacyl-[acyl-carrier protein] -> But-2-enoyl-[acyl-carrier protein] + H2O  (cytosol)
   MetaNetX MNXR71008

91. enoyl-[acyl-carrier-protein] reductase (NADH) (n-C4:0), EC 1.3.1.9
   But-2-enoyl-[acyl-carrier protein] + H+ + NADH -> Butyryl-ACP (n-C4:0ACP) + NAD+  (cytosol)
   Genes: SEVCU128_RS03010

92. 3-oxoacyl-[acyl-carrier-protein] synthase (n-C6:0), EC 2.3.1.41
   Butyryl-ACP (n-C4:0ACP) + H+ + Malonyl-[acyl-carrier protein] -> 3-Oxohexanoyl-[acyl-carrier protein] + acyl carrier protein + CO2  (cytosol)
   Genes: SEVCU128_RS05710 and SEVCU128_RS05715
   MetaNetX MNXR81385

93. 3-oxoacyl-[acyl-carrier-protein] reductase (n-C6:0), EC 1.1.1.100
   3-Oxohexanoyl-[acyl-carrier protein] + H+ + NADPH <-> (R)-3-Hydroxyhexanoyl-[acyl-carrier protein] + NADP+  (cytosol)
   Genes: SEVCU128_RS06645 or SEVCU128_RS04110
   MetaNetX MNXR68190

94. 3-hydroxyacyl-[acyl-carrier-protein] dehydratase (n-C6:0), EC 4.2.1.59
   (R)-3-Hydroxyhexanoyl-[acyl-carrier protein] -> H2O + trans-Hex-2-enoyl-[acyl-carrier protein]  (cytosol)
   MetaNetX MNXR68177

95. enoyl-[acyl-carrier-protein] reductase (NADH) (n-C6:0), EC 1.3.1.9
   H+ + NADH + trans-Hex-2-enoyl-[acyl-carrier protein] -> Hexanoyl-ACP (n-C6:0ACP) + NAD+  (cytosol)
   Genes: SEVCU128_RS03010
   MetaNetX MNXR68780

96. 3-oxoacyl-[acyl-carrier-protein] synthase (n-C8:0), EC 2.3.1.41
   H+ + Hexanoyl-ACP (n-C6:0ACP) + Malonyl-[acyl-carrier protein] -> 3-Oxooctanoyl-[acyl-carrier protein] + acyl carrier protein + CO2  (cytosol)
   Genes: SEVCU128_RS05710 and SEVCU128_RS05715
   MetaNetX MNXR81386

97. 3-oxoacyl-[acyl-carrier-protein] reductase (n-C8:0), EC 1.1.1.100
   3-Oxooctanoyl-[acyl-carrier protein] + H+ + NADPH <-> (R)-3-Hydroxyoctanoyl-[acyl-carrier protein] + NADP+  (cytosol)
   Genes: SEVCU128_RS06645 or SEVCU128_RS04110
   MetaNetX MNXR68191

98. 3-hydroxyacyl-[acyl-carrier-protein] dehydratase (n-C8:0), EC 4.2.1.59
   (R)-3-Hydroxyoctanoyl-[acyl-carrier protein] -> H2O + trans-Oct-2-enoyl-[acyl-carrier protein]  (cytosol)
   MetaNetX MNXR68178

99. enoyl-[acyl-carrier-protein] reductase (NADH) (n-C8:0), EC 1.3.1.9
   H+ + NADH + trans-Oct-2-enoyl-[acyl-carrier protein] -> NAD+ + Octanoyl-ACP (n-C8:0ACP)  (cytosol)
   Genes: SEVCU128_RS03010
   MetaNetX MNXR68782

100. 3-oxoacyl-[acyl-carrier-protein] synthase (n-C10:0), EC 2.3.1.41
   H+ + Malonyl-[acyl-carrier protein] + Octanoyl-ACP (n-C8:0ACP) -> 3-Oxodecanoyl-[acyl-carrier protein] + acyl carrier protein + CO2  (cytosol)
   Genes: SEVCU128_RS05710 and SEVCU128_RS05715
   MetaNetX MNXR81380

101. 3-oxoacyl-[acyl-carrier-protein] reductase (n-C10:0), EC 1.1.1.100
   3-Oxodecanoyl-[acyl-carrier protein] + H+ + NADPH <-> (R)-3-Hydroxydecanoyl-[acyl-carrier protein] + NADP+  (cytosol)
   Genes: SEVCU128_RS06645 or SEVCU128_RS04110
   MetaNetX MNXR68183

102. 3-hydroxyacyl-[acyl-carrier-protein] dehydratase (n-C10:0), EC 4.2.1.59
   (R)-3-Hydroxydecanoyl-[acyl-carrier protein] -> H2O + trans-Dec-2-enoyl-[acyl-carrier protein]  (cytosol)
   MetaNetX MNXR68167

103. enoyl-[acyl-carrier-protein] reductase (NADH) (n-C10:0), EC 1.3.1.9
   H+ + NADH + trans-Dec-2-enoyl-[acyl-carrier protein] -> Decanoyl-ACP (n-C10:0ACP) + NAD+  (cytosol)
   Genes: SEVCU128_RS03010
   MetaNetX MNXR68768

104. 3-oxoacyl-[acyl-carrier-protein] synthase (n-C12:0), EC 2.3.1.41
   Decanoyl-ACP (n-C10:0ACP) + H+ + Malonyl-[acyl-carrier protein] -> 3-Oxododecanoyl-[acyl-carrier protein] + acyl carrier protein + CO2  (cytosol)
   Genes: SEVCU128_RS05715 and SEVCU128_RS05710
   MetaNetX MNXR81381

105. 3-oxoacyl-[acyl-carrier-protein] reductase (n-C12:0), EC 1.1.1.100
   3-Oxododecanoyl-[acyl-carrier protein] + H+ + NADPH <-> (R)-3-Hydroxydodecanoyl-[acyl-carrier protein] + NADP+  (cytosol)
   Genes: SEVCU128_RS06645 or SEVCU128_RS04110
   MetaNetX MNXR68184

106. 3-hydroxyacyl-[acyl-carrier-protein] dehydratase (n-C12:0), EC 4.2.1.59
   (R)-3-Hydroxydodecanoyl-[acyl-carrier protein] -> H2O + trans-Dodec-2-enoyl-[acyl-carrier protein]  (cytosol)
   MetaNetX MNXR68168

107. enoyl-[acyl-carrier-protein] reductase (NADH) (n-C12:0), EC 1.3.1.9
   H+ + NADH + trans-Dodec-2-enoyl-[acyl-carrier protein] -> Dodecanoyl-ACP (n-C12:0ACP) + NAD+  (cytosol)
   Genes: SEVCU128_RS03010
   MetaNetX MNXR68770

108. 3-oxoacyl-[acyl-carrier-protein] synthase (n-C14:0), EC 2.3.1.41
   Dodecanoyl-ACP (n-C12:0ACP) + H+ + Malonyl-[acyl-carrier protein] -> 3-Oxotetradecanoyl-[acyl-carrier protein] + acyl carrier protein + CO2  (cytosol)
   Genes: SEVCU128_RS05715 and SEVCU128_RS05710
   MetaNetX MNXR81382

109. 3-oxoacyl-[acyl-carrier-protein] reductase (n-C14:0), EC 1.1.1.100
   3-Oxotetradecanoyl-[acyl-carrier protein] + H+ + NADPH <-> (R)-3-Hydroxytetradecanoyl-[acyl-carrier protein] + NADP+  (cytosol)
   Genes: SEVCU128_RS06645 or SEVCU128_RS04110
   MetaNetX MNXR68185

110. 3-hydroxyacyl-[acyl-carrier-protein] dehydratase (n-C14:0), EC 4.2.1.59
   (R)-3-Hydroxytetradecanoyl-[acyl-carrier protein] -> H2O + trans-Tetradec-2-enoyl-[acyl-carrier protein]  (cytosol)
   MetaNetX MNXR68170

111. enoyl-[acyl-carrier-protein] reductase (NADH) (n-C14:0), EC 1.3.1.9
   H+ + NADH + trans-Tetradec-2-enoyl-[acyl-carrier protein] -> Myristoyl-ACP (n-C14:0ACP) + NAD+  (cytosol)
   Genes: SEVCU128_RS03010
   MetaNetX MNXR68773

112. 3-oxoacyl-[acyl-carrier-protein] synthase (n-C16:0), EC 2.3.1.41
   H+ + Malonyl-[acyl-carrier protein] + Myristoyl-ACP (n-C14:0ACP) -> 3-Oxohexadecanoyl-[acyl-carrier protein] + acyl carrier protein + CO2  (cytosol)
   Genes: SEVCU128_RS05710 and SEVCU128_RS05715
   MetaNetX MNXR81383

113. 3-oxoacyl-[acyl-carrier-protein] reductase (n-C16:0), EC 1.1.1.100
   3-Oxohexadecanoyl-[acyl-carrier protein] + H+ + NADPH <-> R-3-hydroxypalmitoyl-[acyl-carrier protein] + NADP+  (cytosol)
   Genes: SEVCU128_RS04110 or SEVCU128_RS06645
   MetaNetX MNXR68186

114. 3-hydroxyacyl-[acyl-carrier-protein] dehydratase (n-C16:0), EC 4.2.1.59
   R-3-hydroxypalmitoyl-[acyl-carrier protein] -> H2O + trans-Hexadec-2-enoyl-[acyl-carrier protein]  (cytosol)
   MetaNetX MNXR68172

115. enoyl-[acyl-carrier-protein] reductase (NADH) (n-C16:0), EC 1.3.1.9
   H+ + NADH + trans-Hexadec-2-enoyl-[acyl-carrier protein] -> NAD+ + Palmitoyl-ACP (n-C16:0ACP)  (cytosol)
   Genes: SEVCU128_RS03010
   MetaNetX MNXR74372

116. 3-oxoacyl-[acyl-carrier-protein] synthase (n-C18:0), EC 2.3.1.41
   H+ + Malonyl-[acyl-carrier protein] + Palmitoyl-ACP (n-C16:0ACP) -> 3-Oxooctadecanoyl-[acyl-carrier protein] + acyl carrier protein + CO2  (cytosol)
   Genes: SEVCU128_RS05715 and SEVCU128_RS05710
   MetaNetX MNXR79893

117. 3-oxoacyl-[acyl-carrier-protein] reductase (n-C18:0), EC 1.1.1.100
   3-Oxooctadecanoyl-[acyl-carrier protein] + H+ + NADPH <-> (R)-3-Hydroxyoctadecanoyl-[acyl-carrier protein] + NADP+  (cytosol)
   Genes: SEVCU128_RS04110 or SEVCU128_RS06645
   MetaNetX MNXR27735

118. 3-hydroxyacyl-[acyl-carrier-protein] dehydratase (n-C18:0), EC 4.2.1.59
   (R)-3-Hydroxyoctadecanoyl-[acyl-carrier protein] -> H2O + trans-octadec-2-enoyl-[acyl-carrier protein]  (cytosol)
   MetaNetX MNXR27736

119. enoyl-[acyl-carrier-protein] reductase (NADH) (n-C18:0), EC 1.3.1.9
   H+ + NADH + trans-octadec-2-enoyl-[acyl-carrier protein] -> NAD+ + Octadecanoyl-ACP (n-C18:0ACP)  (cytosol)
   Genes: SEVCU128_RS03010
   MetaNetX MNXR27738

120. Palmitoyl Coenzyme A Hydrolase
   arachidyl coenzyme A + H2O <-> arachidate + CoA + H+  (cytosol)
   Genes: WP_002446368.1
   MetaNetX MNXR103462

Genes: SEVCU128_RS06645, SEVCU128_RS04110, SEVCU128_RS05710, SEVCU128_RS05715, SEVCU128_RS03010, SEVCU128_RS08045, WP_002490274.1, SEVCU128_RS08150, SEVCU128_RS06740, WP_032603025.1, SEVCU128_RS00135, WP_002475057.1, SEVCU128_RS08040, SEVCU128_RS05910, WP_002446368.1